CHCC10675 (Chrats-Melkonian/mi_cheese): Amino Acid Metabolism
Organism: an organism or community that the file does not name
4 reactions and 4 genes.
The model file names no subsystems; reactions are grouped by the subsystem or pathway that their identifiers have in BiGG, VMH, KEGG or MetaCyc, so a group may be only a fragment of its pathway.

reaction | equation | compartment | EC | gene rule | PMID
L-alanine dehydrogenase | L-Alanine + H2O + NAD+ → H+ + NADH + Ammonium + Pyruvate | cytosol | 1.4.1.1 | CHCC10675_ID_72_1 | -
Phenylacetate-CoA ligase (indoleacetate) | ATP + CoA + Indole 3 acetate → AMP + Diphosphate + S-2-(indol-3-yl)acetyl-CoA | cytosol | - | - | -
Pyridoxal-5-phosphate synthase | Glyceraldehyde 3-phosphate + L-Glutamine + Alpha-D-Ribose 5-phosphate → L-Glutamate + H+ + 3 H2O + Phosphate + Pyridoxal 5'-phosphate | cytosol | - | - | -
Ornithine transacetylase | N2-Acetyl-L-ornithine + L-Glutamate ⇌ N-Acetyl-L-glutamate + Ornithine | cytosol | 2.3.1.35 | CHCC10675_ID_18_23 or CHCC10675_ID_18_24 or CHCC10675_ID_20_15 | -